Model Exported from COBRA Toolbox (hongzhonglu/yeast_GEM_multi_omics_analysis): Transport [ce, erm]
Organism: Saccharomyces cerevisiae S288C
60 reactions and 2 genes.

reaction | equation | compartment | EC | gene rule | PMID
1-phosphatidyl-1D-myo-inositol (1-16:0, 2-16:1) transport, ER membrane-cell envelope | 1-phosphatidyl-1D-myo-inositol (1-16:0, 2-16:1) (s_3118) <-> 1-phosphatidyl-1D-myo-inositol (1-16:0, 2-16:1) (s_3323) | cytoplasm | - | - | -
1-phosphatidyl-1D-myo-inositol (1-16:1, 2-16:1) transport, ER membrane-cell envelope | 1-phosphatidyl-1D-myo-inositol (1-16:1, 2-16:1) (s_3119) <-> 1-phosphatidyl-1D-myo-inositol (1-16:1, 2-16:1) (s_3326) | cytoplasm | - | - | -
1-phosphatidyl-1D-myo-inositol (1-18:0, 2-16:1) transport, ER membrane-cell envelope | 1-phosphatidyl-1D-myo-inositol (1-18:0, 2-16:1) (s_3120) <-> 1-phosphatidyl-1D-myo-inositol (1-18:0, 2-16:1) (s_3328) | cytoplasm | - | - | -
1-phosphatidyl-1D-myo-inositol (1-18:1, 2-16:1) transport, ER membrane-cell envelope | 1-phosphatidyl-1D-myo-inositol (1-18:1, 2-16:1) (s_3121) <-> 1-phosphatidyl-1D-myo-inositol (1-18:1, 2-16:1) (s_3330) | cytoplasm | - | - | -
1-phosphatidyl-1D-myo-inositol (1-16:0, 2-18:1) transport, ER membrane-cell envelope | 1-phosphatidyl-1D-myo-inositol (1-16:0, 2-18:1) (s_3122) <-> 1-phosphatidyl-1D-myo-inositol (1-16:0, 2-18:1) (s_3332) | cytoplasm | - | - | -
1-phosphatidyl-1D-myo-inositol (1-16:1, 2-18:1) transport, ER membrane-cell envelope | 1-phosphatidyl-1D-myo-inositol (1-16:1, 2-18:1) (s_3123) <-> 1-phosphatidyl-1D-myo-inositol (1-16:1, 2-18:1) (s_3334) | cytoplasm | - | - | -
1-phosphatidyl-1D-myo-inositol (1-18:0, 2-18:1) transport, ER membrane-cell envelope | 1-phosphatidyl-1D-myo-inositol (1-18:0, 2-18:1) (s_3124) <-> 1-phosphatidyl-1D-myo-inositol (1-18:0, 2-18:1) (s_3336) | cytoplasm | - | - | -
1-phosphatidyl-1D-myo-inositol (1-18:1, 2-18:1) transport, ER membrane-cell envelope | 1-phosphatidyl-1D-myo-inositol (1-18:1, 2-18:1) (s_3125) <-> 1-phosphatidyl-1D-myo-inositol (1-18:1, 2-18:1) (s_3338) | cytoplasm | - | - | -
phosphatidylcholine (1-16:0, 2-16:1) transport, ER membrane-cell envelope | phosphatidylcholine (1-16:0, 2-16:1) (s_3207) <-> phosphatidylcholine (1-16:0, 2-16:1) (s_3448) | cytoplasm | - | - | -
phosphatidylcholine (1-16:1, 2-16:1) transport, ER membrane-cell envelope | phosphatidylcholine (1-16:1, 2-16:1) (s_3208) <-> phosphatidylcholine (1-16:1, 2-16:1) (s_3452) | cytoplasm | - | - | -
phosphatidylcholine (1-18:0, 2-16:1) transport, ER membrane-cell envelope | phosphatidylcholine (1-18:0, 2-16:1) (s_3209) <-> phosphatidylcholine (1-18:0, 2-16:1) (s_3454) | cytoplasm | - | - | -
phosphatidylcholine (1-18:1, 2-16:1) transport, ER membrane-cell envelope | phosphatidylcholine (1-18:1, 2-16:1) (s_3210) <-> phosphatidylcholine (1-18:1, 2-16:1) (s_3456) | cytoplasm | - | - | -
phosphatidylcholine (1-16:0, 2-18:1) transport, ER membrane-cell envelope | phosphatidylcholine (1-16:0, 2-18:1) (s_3211) <-> phosphatidylcholine (1-16:0, 2-18:1) (s_3458) | cytoplasm | - | - | -
phosphatidylcholine (1-16:1, 2-18:1) transport, ER membrane-cell envelope | phosphatidylcholine (1-16:1, 2-18:1) (s_3212) <-> phosphatidylcholine (1-16:1, 2-18:1) (s_3460) | cytoplasm | - | - | -
phosphatidylcholine (1-18:0, 2-18:1) transport, ER membrane-cell envelope | phosphatidylcholine (1-18:0, 2-18:1) (s_3213) <-> phosphatidylcholine (1-18:0, 2-18:1) (s_3461) | cytoplasm | - | - | -
phosphatidylcholine (1-18:1, 2-18:1) transport, ER membrane-cell envelope | phosphatidylcholine (1-18:1, 2-18:1) (s_3214) <-> phosphatidylcholine (1-18:1, 2-18:1) (s_3462) | cytoplasm | - | - | -
phosphatidylethanolamine (1-16:0, 2-16:1) transport, ER membrane-cell envelope | phosphatidylethanolamine (1-16:0, 2-16:1) (s_3181) <-> phosphatidylethanolamine (1-16:0, 2-16:1) (s_3465) | cytoplasm | - | DRS2 [YAL026C] | -
phosphatidylethanolamine (1-16:1, 2-16:1) transport, ER membrane-cell envelope | phosphatidylethanolamine (1-16:1, 2-16:1) (s_3185) <-> phosphatidylethanolamine (1-16:1, 2-16:1) (s_3467) | cytoplasm | - | DRS2 [YAL026C] | -
phosphatidylethanolamine (1-18:0, 2-16:1) transport, ER membrane-cell envelope | phosphatidylethanolamine (1-18:0, 2-16:1) (s_3187) <-> phosphatidylethanolamine (1-18:0, 2-16:1) (s_3469) | cytoplasm | - | DRS2 [YAL026C] | -
phosphatidylethanolamine (1-18:1, 2-16:1) transport, ER membrane-cell envelope | phosphatidylethanolamine (1-18:1, 2-16:1) (s_3189) <-> phosphatidylethanolamine (1-18:1, 2-16:1) (s_3471) | cytoplasm | - | DRS2 [YAL026C] | -
phosphatidylethanolamine (1-16:0, 2-18:1) transport, ER membrane-cell envelope | phosphatidylethanolamine (1-16:0, 2-18:1) (s_3191) <-> phosphatidylethanolamine (1-16:0, 2-18:1) (s_3473) | cytoplasm | - | DRS2 [YAL026C] | -
phosphatidylethanolamine (1-16:1, 2-18:1) transport, ER membrane-cell envelope | phosphatidylethanolamine (1-16:1, 2-18:1) (s_3193) <-> phosphatidylethanolamine (1-16:1, 2-18:1) (s_3474) | cytoplasm | - | DRS2 [YAL026C] | -
phosphatidylethanolamine (1-18:0, 2-18:1) transport, ER membrane-cell envelope | phosphatidylethanolamine (1-18:0, 2-18:1) (s_3195) <-> phosphatidylethanolamine (1-18:0, 2-18:1) (s_3475) | cytoplasm | - | DRS2 [YAL026C] | -
phosphatidylethanolamine (1-18:1, 2-18:1) transport, ER membrane-cell envelope | phosphatidylethanolamine (1-18:1, 2-18:1) (s_3197) <-> phosphatidylethanolamine (1-18:1, 2-18:1) (s_3476) | cytoplasm | - | DRS2 [YAL026C] | -
phosphatidyl-L-serine (1-16:0, 2-16:1) transport, ER membrane-cell envelope | phosphatidyl-L-serine (1-16:0, 2-16:1) (s_3109) <-> phosphatidyl-L-serine (1-16:0, 2-16:1) (s_3478) | cytoplasm | - | NEO1 [YIL048W] | -
phosphatidyl-L-serine (1-16:1, 2-16:1) transport, ER membrane-cell envelope | phosphatidyl-L-serine (1-16:1, 2-16:1) (s_3110) <-> phosphatidyl-L-serine (1-16:1, 2-16:1) (s_3480) | cytoplasm | - | NEO1 [YIL048W] | -
phosphatidyl-L-serine (1-18:0, 2-16:1) transport, ER membrane-cell envelope | phosphatidyl-L-serine (1-18:0, 2-16:1) (s_3111) <-> phosphatidyl-L-serine (1-18:0, 2-16:1) (s_3482) | cytoplasm | - | NEO1 [YIL048W] | -
phosphatidyl-L-serine (1-18:1, 2-16:1) transport, ER membrane-cell envelope | phosphatidyl-L-serine (1-18:1, 2-16:1) (s_3112) <-> phosphatidyl-L-serine (1-18:1, 2-16:1) (s_3484) | cytoplasm | - | NEO1 [YIL048W] | -
phosphatidyl-L-serine (1-16:0, 2-18:1) transport, ER membrane-cell envelope | phosphatidyl-L-serine (1-16:0, 2-18:1) (s_3113) <-> phosphatidyl-L-serine (1-16:0, 2-18:1) (s_3486) | cytoplasm | - | NEO1 [YIL048W] | -
phosphatidyl-L-serine (1-16:1, 2-18:1) transport, ER membrane-cell envelope | phosphatidyl-L-serine (1-16:1, 2-18:1) (s_3114) <-> phosphatidyl-L-serine (1-16:1, 2-18:1) (s_3487) | cytoplasm | - | NEO1 [YIL048W] | -
phosphatidyl-L-serine (1-18:0, 2-18:1) transport, ER membrane-cell envelope | phosphatidyl-L-serine (1-18:0, 2-18:1) (s_3115) <-> phosphatidyl-L-serine (1-18:0, 2-18:1) (s_3488) | cytoplasm | - | NEO1 [YIL048W] | -
phosphatidyl-L-serine (1-18:1, 2-18:1) transport, ER membrane-cell envelope | phosphatidyl-L-serine (1-18:1, 2-18:1) (s_3116) <-> phosphatidyl-L-serine (1-18:1, 2-18:1) (s_3489) | cytoplasm | - | NEO1 [YIL048W] | -
lignoceric acid transport, cell envelope-ER membrane | lignoceric acid (s_2864) <-> lignoceric acid (s_2869) | cytoplasm | - | - | -
cerotic acid transport, cell envelope-ER membrane | cerotic acid (s_2866) <-> cerotic acid (s_2870) | cytoplasm | - | - | -
phosphatidate (1-16:0, 2-16:1) transport, cell envelope-ER membrane | phosphatidate (1-16:0, 2-16:1) (s_3527) <-> phosphatidate (1-16:0, 2-16:1) (s_2954) | cytoplasm | - | - | -
phosphatidate (1-16:1, 2-16:1) transport, cell envelope-ER membrane | phosphatidate (1-16:1, 2-16:1) (s_3528) <-> phosphatidate (1-16:1, 2-16:1) (s_2956) | cytoplasm | - | - | -
phosphatidate (1-18:0, 2-16:1) transport, cell envelope-ER membrane | phosphatidate (1-18:0, 2-16:1) (s_3529) <-> phosphatidate (1-18:0, 2-16:1) (s_2958) | cytoplasm | - | - | -
phosphatidate (1-18:1, 2-16:1) transport, cell envelope-ER membrane | phosphatidate (1-18:1, 2-16:1) (s_3530) <-> phosphatidate (1-18:1, 2-16:1) (s_2960) | cytoplasm | - | - | -
phosphatidate (1-16:0, 2-18:1) transport, cell envelope-ER membrane | phosphatidate (1-16:0, 2-18:1) (s_3531) <-> phosphatidate (1-16:0, 2-18:1) (s_2955) | cytoplasm | - | - | -
phosphatidate (1-16:1, 2-18:1) transport, cell envelope-ER membrane | phosphatidate (1-16:1, 2-18:1) (s_3532) <-> phosphatidate (1-16:1, 2-18:1) (s_2957) | cytoplasm | - | - | -
phosphatidate (1-18:0, 2-18:1) transport, cell envelope-ER membrane | phosphatidate (1-18:0, 2-18:1) (s_3533) <-> phosphatidate (1-18:0, 2-18:1) (s_2959) | cytoplasm | - | - | -
phosphatidate (1-18:1, 2-18:1) transport, cell envelope-ER membrane | phosphatidate (1-18:1, 2-18:1) (s_3534) <-> phosphatidate (1-18:1, 2-18:1) (s_2961) | cytoplasm | - | - | -
1-phosphatidyl-1D-myo-inositol 4-phosphate (1-16:0, 2-16:1) transport, cell envelope-ER membrane | 1-phosphatidyl-1D-myo-inositol 4-phosphate (1-16:0, 2-16:1) (s_3325) <-> 1-phosphatidyl-1D-myo-inositol 4-phosphate (1-16:0, 2-16:1) (s_3584) | cytoplasm | - | - | -
1-phosphatidyl-1D-myo-inositol 4-phosphate (1-16:1, 2-16:1) transport, cell envelope-ER membrane | 1-phosphatidyl-1D-myo-inositol 4-phosphate (1-16:1, 2-16:1) (s_3327) <-> 1-phosphatidyl-1D-myo-inositol 4-phosphate (1-16:1, 2-16:1) (s_3585) | cytoplasm | - | - | -
1-phosphatidyl-1D-myo-inositol 4-phosphate (1-18:0, 2-16:1) transport, cell envelope-ER membrane | 1-phosphatidyl-1D-myo-inositol 4-phosphate (1-18:0, 2-16:1) (s_3329) <-> 1-phosphatidyl-1D-myo-inositol 4-phosphate (1-18:0, 2-16:1) (s_3586) | cytoplasm | - | - | -
1-phosphatidyl-1D-myo-inositol 4-phosphate (1-18:1, 2-16:1) transport, cell envelope-ER membrane | 1-phosphatidyl-1D-myo-inositol 4-phosphate (1-18:1, 2-16:1) (s_3331) <-> 1-phosphatidyl-1D-myo-inositol 4-phosphate (1-18:1, 2-16:1) (s_3587) | cytoplasm | - | - | -
1-phosphatidyl-1D-myo-inositol 4-phosphate (1-16:0, 2-18:1) transport, cell envelope-ER membrane | 1-phosphatidyl-1D-myo-inositol 4-phosphate (1-16:0, 2-18:1) (s_3333) <-> 1-phosphatidyl-1D-myo-inositol 4-phosphate (1-16:0, 2-18:1) (s_3588) | cytoplasm | - | - | -
1-phosphatidyl-1D-myo-inositol 4-phosphate (1-16:1, 2-18:1) transport, cell envelope-ER membrane | 1-phosphatidyl-1D-myo-inositol 4-phosphate (1-16:1, 2-18:1) (s_3335) <-> 1-phosphatidyl-1D-myo-inositol 4-phosphate (1-16:1, 2-18:1) (s_3589) | cytoplasm | - | - | -
1-phosphatidyl-1D-myo-inositol 4-phosphate (1-18:0, 2-18:1) transport, cell envelope-ER membrane | 1-phosphatidyl-1D-myo-inositol 4-phosphate (1-18:0, 2-18:1) (s_3337) <-> 1-phosphatidyl-1D-myo-inositol 4-phosphate (1-18:0, 2-18:1) (s_3590) | cytoplasm | - | - | -
1-phosphatidyl-1D-myo-inositol 4-phosphate (1-18:1, 2-18:1) transport, cell envelope-ER membrane | 1-phosphatidyl-1D-myo-inositol 4-phosphate (1-18:1, 2-18:1) (s_3339) <-> 1-phosphatidyl-1D-myo-inositol 4-phosphate (1-18:1, 2-18:1) (s_3591) | cytoplasm | - | - | -
1-phosphatidyl-1D-myo-inositol 4,5-bisphosphate (1-16:0, 2-16:1) transport, cell envelope-ER membrane | 1-phosphatidyl-1D-myo-inositol 4,5-bisphosphate (1-16:0, 2-16:1) (s_3408) <-> 1-phosphatidyl-1D-myo-inositol 4,5-bisphosphate (1-16:0, 2-16:1) (s_3608) | cytoplasm | - | - | -
1-phosphatidyl-1D-myo-inositol 4,5-bisphosphate (1-16:1, 2-16:1) transport, cell envelope-ER membrane | 1-phosphatidyl-1D-myo-inositol 4,5-bisphosphate (1-16:1, 2-16:1) (s_3409) <-> 1-phosphatidyl-1D-myo-inositol 4,5-bisphosphate (1-16:1, 2-16:1) (s_3609) | cytoplasm | - | - | -
1-phosphatidyl-1D-myo-inositol 4,5-bisphosphate (1-18:0, 2-16:1) transport, cell envelope-ER membrane | 1-phosphatidyl-1D-myo-inositol 4,5-bisphosphate (1-18:0, 2-16:1) (s_3410) <-> 1-phosphatidyl-1D-myo-inositol 4,5-bisphosphate (1-18:0, 2-16:1) (s_3610) | cytoplasm | - | - | -
1-phosphatidyl-1D-myo-inositol 4,5-bisphosphate (1-18:1, 2-16:1) transport, cell envelope-ER membrane | 1-phosphatidyl-1D-myo-inositol 4,5-bisphosphate (1-18:1, 2-16:1) (s_3411) <-> 1-phosphatidyl-1D-myo-inositol 4,5-bisphosphate (1-18:1, 2-16:1) (s_3611) | cytoplasm | - | - | -
1-phosphatidyl-1D-myo-inositol 4,5-bisphosphate (1-16:0, 2-18:1) transport, cell envelope-ER membrane | 1-phosphatidyl-1D-myo-inositol 4,5-bisphosphate (1-16:0, 2-18:1) (s_3412) <-> 1-phosphatidyl-1D-myo-inositol 4,5-bisphosphate (1-16:0, 2-18:1) (s_3612) | cytoplasm | - | - | -
1-phosphatidyl-1D-myo-inositol 4,5-bisphosphate (1-16:1, 2-18:1) transport, cell envelope-ER membrane | 1-phosphatidyl-1D-myo-inositol 4,5-bisphosphate (1-16:1, 2-18:1) (s_3413) <-> 1-phosphatidyl-1D-myo-inositol 4,5-bisphosphate (1-16:1, 2-18:1) (s_3613) | cytoplasm | - | - | -
1-phosphatidyl-1D-myo-inositol 4,5-bisphosphate (1-18:0, 2-18:1) transport, cell envelope-ER membrane | 1-phosphatidyl-1D-myo-inositol 4,5-bisphosphate (1-18:0, 2-18:1) (s_3414) <-> 1-phosphatidyl-1D-myo-inositol 4,5-bisphosphate (1-18:0, 2-18:1) (s_3614) | cytoplasm | - | - | -
1-phosphatidyl-1D-myo-inositol 4,5-bisphosphate (1-18:1, 2-18:1) transport, cell envelope-ER membrane | 1-phosphatidyl-1D-myo-inositol 4,5-bisphosphate (1-18:1, 2-18:1) (s_3415) <-> 1-phosphatidyl-1D-myo-inositol 4,5-bisphosphate (1-18:1, 2-18:1) (s_3615) | cytoplasm | - | - | -
zymosteryl palmitoleate transport, ER membrane-cell envelope | zymosteryl palmitoleate (s_3446) <-> zymosteryl palmitoleate (s_3669) | cytoplasm | - | - | -
zymosteryl oleate transport, ER membrane-cell envelope | zymosteryl oleate (s_3445) <-> zymosteryl oleate (s_3670) | cytoplasm | - | - | -